A KEGG organism pathway
Organism: Rhodococcus sp. RCBS9 (Prokaryotes > Bacteria > Actinomycetota > Rhodococcus)
Genes are placed on KEGG's reference pathway by orthology. The organism may not use every step.
Only part of this genome's gene assignments is listed here.

Genes:
- rpoB (P0M12_21030): DNA-directed RNA polymerase subunit beta [K03043; EC 2.7.7.6]
- rpoZ (P0M12_26745): DNA-directed RNA polymerase subunit omega [K03060; EC 2.7.7.6]

This pathway is RNA polymerase - Rhodococcus sp. RCBS9.
KEGG pathway rhrc03020
Class: Genetic Information Processing > Transcription
